One subsystem of AGORA2 Lactobacillus plantarum JDM1, a genome-scale metabolic model of Lactobacillus plantarum JDM1, version 2.01: 7 reactions and 4 genes.
Reactions are grouped by the subsystem they have in other AGORA2 strains.

- H+ + Pyruvate + Thiamine diphosphate -> CO2 + Hydroxy ethyl Thiamin diphosphate in the cytoplasm. pyruvatethiamin diphosphate acetaldehydetransferase (EC 2.2.1.6), encoded by 644042.15.peg.851 or (644042.15.peg.1850 and 644042.15.peg.1851). MetaNetX MNXR73600.
- 2-Oxoglutarate + L-isoleucine <-> 3-methyl-2-oxopentanoate + L-glutamate in the cytoplasm. Isoleucine Transaminase (EC 2.6.1.42), encoded by 644042.3.2007_18.peg. Rhea 24804; KEGG R02199; MetaNetX MNXR96228.
- 3-methyl-2-oxopentanoate + CoA + NAD+ -> 2-methylbutanoyl-CoA(4-) + CO2 + NADH in the cytoplasm. 2-oxoisovalerate dehydrogenase (acylating; 3-methyl-2-oxopentanoate) (EC 1.2.1.25), no gene assigned. MetaNetX MNXR79602.
- 2-Oxoglutarate + L-leucine <-> 4-methyl-2-oxopentanoate + L-glutamate in the cytoplasm. Leucine Transaminase (EC 2.6.1.42, 2.6.1.6, 2.6.1.67), encoded by 644042.3.2007_18.peg. Rhea 18324; KEGG R01090; MetaNetX MNXR96229.
- 4-methyl-2-oxopentanoate + CoA + NAD+ <-> CO2 + Isovaleryl-CoA + NADH in the cytoplasm. 2-oxoisovalerate dehydrogenase (acylating; 4-methyl-2-oxopentaoate) (EC 1.2.1.25), no gene assigned. MetaNetX MNXR3955.
- 2-Oxoglutarate + L-valine <-> 3-methyl-2-oxobutanoate + L-glutamate in the cytoplasm. Valine Transaminase (EC 2.6.1.42, 2.6.1.6), encoded by 644042.3.2007_18.peg. KEGG R01214; MetaNetX MNXR96230.
- S-Acetyldihydrolipoamide + Thiamine diphosphate -> Hydroxy ethyl Thiamin diphosphate + lipoamide in the cytoplasm. Lipoamide synthase (EC 1.2.4.1), encoded by 644042.15.peg.1850 and 644042.15.peg.1851. MetaNetX MNXR79609.

Subsystem: Valine, leucine, and isoleucine metabolism